One subsystem of bsubtilis (hollowjellyfish0405/GEM-Analysis-gapseq-AlphaGEM-Zebrafish), a genome-scale metabolic model of an organism or community that the file does not name: 56 reactions and 14 genes.

1. 2,5-dioxopentanoate:NADP+ 5-oxidoreductase, EC 1.2.1.26
   H2O + NADP + 2,5-Dioxopentanoate <=> 2 H+ + 2-Oxoglutarate + NADPH  (cytosol)
   Genes: sp_O06478_O06478 or sp_O34660_O34660 or sp_P39616_P39616 or sp_P39634_P39634 or sp_P42236_P42236 or sp_P42412_P42412 or sp_P46329_P46329 or sp_P71016_P71016 or sp_P94358_P94358 or sp_P94391_P94391 or sp_P94428_P94428

2. Acetaldehyde:NAD+ oxidoreductase, EC 1.2.1.3, 1.1.1.70
   H2O + NAD + Acetaldehyde => 2 H+ + NADH + Acetate  (cytosol)
   Genes: sp_O06478_O06478 or sp_O34660_O34660 or sp_P39616_P39616 or sp_P39634_P39634 or sp_P42236_P42236 or sp_P42412_P42412 or sp_P46329_P46329 or sp_P71016_P71016 or sp_P94358_P94358 or sp_P94391_P94391 or sp_P94428_P94428

3. 3-aminopropanal:NAD+ oxidoreductase, EC 1.2.1.3, 1.1.1.70
   2 H+ + NADH + beta-Alanine <=> H2O + NAD + 3-Aminopropanal  (cytosol)
   Genes: sp_O06478_O06478 or sp_O34660_O34660 or sp_P39616_P39616 or sp_P39634_P39634 or sp_P42236_P42236 or sp_P42412_P42412 or sp_P46329_P46329 or sp_P71016_P71016 or sp_P94358_P94358 or sp_P94391_P94391 or sp_P94428_P94428

4. Butanoate:CoA ligase (AMP-forming), EC 6.2.1.3
   ATP + CoA + Butyrate => PPi + H+ + AMP + Butyryl-CoA  (cytosol)
   Genes: sp_O07610_O07610 or sp_O31826_O31826 or sp_P94547_P94547

5. Palmitate:CoA ligase (AMP-forming), EC 6.2.1.3
   ATP + CoA + Palmitate => PPi + H+ + AMP + Palmitoyl-CoA  (cytosol)
   Genes: sp_O07610_O07610 or sp_O31826_O31826 or sp_P94547_P94547

6. D-Glyceraldehyde:NAD+ oxidoreductase, EC 1.2.1.3, 1.1.1.70
   H2O + NAD + D-Glyceraldehyde => 2 H+ + NADH + Glycerate  (cytosol)
   Genes: sp_O06478_O06478 or sp_O34660_O34660 or sp_P39616_P39616 or sp_P39634_P39634 or sp_P42236_P42236 or sp_P42412_P42412 or sp_P46329_P46329 or sp_P71016_P71016 or sp_P94358_P94358 or sp_P94391_P94391 or sp_P94428_P94428

7. 4-Aminobutyraldehyde:NAD+ oxidoreductase, EC 1.2.1.3, 1.1.1.70
   H2O + NADP + 4-Aminobutanal => 2 H+ + NADPH + GABA  (cytosol)
   Genes: sp_O06478_O06478 or sp_O34660_O34660 or sp_P39616_P39616 or sp_P39634_P39634 or sp_P42236_P42236 or sp_P42412_P42412 or sp_P46329_P46329 or sp_P71016_P71016 or sp_P94358_P94358 or sp_P94391_P94391 or sp_P94428_P94428

8. 4-aminobutanal:NAD+ 1-oxidoreductase, EC 1.2.1.3, 1.1.1.70
   H2O + NAD + 4-Aminobutanal => 2 H+ + NADH + GABA  (cytosol)
   Genes: sp_O06478_O06478 or sp_O34660_O34660 or sp_P39616_P39616 or sp_P39634_P39634 or sp_P42236_P42236 or sp_P42412_P42412 or sp_P46329_P46329 or sp_P71016_P71016 or sp_P94358_P94358 or sp_P94391_P94391 or sp_P94428_P94428

9. Indole-3-acetaldehyde:NAD+ oxidoreductase, EC 1.2.1.3, 1.1.1.70
   H2O + NAD + Indoleacetaldehyde <=> 2 H+ + NADH + Indoleacetate  (cytosol)
   Genes: sp_O06478_O06478 or sp_O34660_O34660 or sp_P39616_P39616 or sp_P39634_P39634 or sp_P42236_P42236 or sp_P42412_P42412 or sp_P46329_P46329 or sp_P71016_P71016 or sp_P94358_P94358 or sp_P94391_P94391 or sp_P94428_P94428

10. 2-Propyn-1-al:NAD+ oxidoreductase, EC 1.2.1.3, 1.1.1.70
   H2O + NAD + 2-Propyn-1-al <=> 2 H+ + NADH + Propynoate  (cytosol)
   Genes: sp_O06478_O06478 or sp_O34660_O34660 or sp_P39616_P39616 or sp_P39634_P39634 or sp_P42236_P42236 or sp_P42412_P42412 or sp_P46329_P46329 or sp_P71016_P71016 or sp_P94358_P94358 or sp_P94391_P94391 or sp_P94428_P94428

11. D-Glucuronolactone:NAD+ oxidoreductase, EC 1.2.1.3, 1.1.1.70
   2 H2O + NAD + Glucurone => 3 H+ + NADH + D-Glucarate  (cytosol)
   Genes: sp_O06478_O06478 or sp_O34660_O34660 or sp_P39616_P39616 or sp_P39634_P39634 or sp_P42236_P42236 or sp_P42412_P42412 or sp_P46329_P46329 or sp_P71016_P71016 or sp_P94358_P94358 or sp_P94391_P94391 or sp_P94428_P94428

12. 4-Trimethylammoniobutanal:NAD+ 1-oxidoreductase, EC 1.2.1.47
   H2O + NAD + 4-Trimethylammoniobutanal <=> 2 H+ + NADH + gamma-butyrobetaine  (cytosol)
   Genes: sp_O06478_O06478 or sp_O34660_O34660 or sp_P39616_P39616 or sp_P39634_P39634 or sp_P42236_P42236 or sp_P42412_P42412 or sp_P46329_P46329 or sp_P71016_P71016 or sp_P94358_P94358 or sp_P94391_P94391 or sp_P94428_P94428

13. 3,4-Dihydroxyphenylacetaldehyde:NAD+ oxidoreductase, EC 1.2.1.29
   H2O + NAD + Protocatechuatealdehyde <=> 2 H+ + NADH + Homoprotocatechuate  (cytosol)
   Genes: sp_O06478_O06478 or sp_O34660_O34660 or sp_P39616_P39616 or sp_P39634_P39634 or sp_P42236_P42236 or sp_P42412_P42412 or sp_P46329_P46329 or sp_P71016_P71016 or sp_P94358_P94358 or sp_P94391_P94391 or sp_P94428_P94428

14. (S)-Methylmalonate semialdehyde:NAD+ oxidoreductase, EC 1.2.1.3, 1.1.1.70
   H2O + NAD + 3-Oxo-2-methylpropanoate <=> 2 H+ + NADH + Methylmalonate  (cytosol)
   Genes: sp_O06478_O06478 or sp_O34660_O34660 or sp_P39616_P39616 or sp_P39634_P39634 or sp_P42236_P42236 or sp_P42412_P42412 or sp_P46329_P46329 or sp_P71016_P71016 or sp_P94358_P94358 or sp_P94391_P94391 or sp_P94428_P94428

15. Imidazole acetaldehyde:NAD+ oxidoreductase, EC 1.2.1.3, 1.1.1.70
   H2O + NAD + Imidazole acetaldehyde <=> 2 H+ + NADH + 4-Imidazoleacetate  (cytosol)
   Genes: sp_O06478_O06478 or sp_O34660_O34660 or sp_P39616_P39616 or sp_P39634_P39634 or sp_P42236_P42236 or sp_P42412_P42412 or sp_P46329_P46329 or sp_P71016_P71016 or sp_P94358_P94358 or sp_P94391_P94391 or sp_P94428_P94428

16. 3alpha,7alpha-Dihydroxy-5beta-cholestan-26-al:NAD+ oxidoreductase, EC 1.2.1.3, 1.1.1.70
   H2O + NAD + 3alpha,7alpha-Dihydroxy-5beta-cholestan-26-al <=> 2 H+ + NADH + 3alpha,7alpha-Dihydroxy-5beta-cholestanate  (cytosol)
   Genes: sp_O06478_O06478 or sp_O34660_O34660 or sp_P39616_P39616 or sp_P39634_P39634 or sp_P42236_P42236 or sp_P42412_P42412 or sp_P46329_P46329 or sp_P71016_P71016 or sp_P94358_P94358 or sp_P94391_P94391 or sp_P94428_P94428

17. 3,4-Dihydroxymandelaldehyde:NAD+ oxidoreductase, EC 1.2.1.3, 1.1.1.70
   H2O + NAD + 3,4-Dihydroxymandelaldehyde <=> 2 H+ + NADH + Dihydroxymandelic acid  (cytosol)
   Genes: sp_O06478_O06478 or sp_O34660_O34660 or sp_P39616_P39616 or sp_P39634_P39634 or sp_P42236_P42236 or sp_P42412_P42412 or sp_P46329_P46329 or sp_P71016_P71016 or sp_P94358_P94358 or sp_P94391_P94391 or sp_P94428_P94428

18. 3-Methoxy-4-hydroxyphenylglycolaldehyde:NAD+ oxidoreductase, EC 1.2.1.3, 1.1.1.70
   H2O + NAD + 3-Methoxy-4-hydroxyphenylglycolaldehyde <=> 2 H+ + NADH + Vanillylmandelic acid  (cytosol)
   Genes: sp_O06478_O06478 or sp_O34660_O34660 or sp_P39616_P39616 or sp_P39634_P39634 or sp_P42236_P42236 or sp_P42412_P42412 or sp_P46329_P46329 or sp_P71016_P71016 or sp_P94358_P94358 or sp_P94391_P94391 or sp_P94428_P94428

19. 5-Hydroxyindoleacetaldehyde:NAD+ oxidoreductase, EC 1.2.1.3, 1.1.1.70
   H2O + NAD + 5-Hydroxyindoleacetaldehyde <=> 2 H+ + NADH + 5-Hydroxyindoleacetate  (cytosol)
   Genes: sp_O06478_O06478 or sp_O34660_O34660 or sp_P39616_P39616 or sp_P39634_P39634 or sp_P42236_P42236 or sp_P42412_P42412 or sp_P46329_P46329 or sp_P71016_P71016 or sp_P94358_P94358 or sp_P94391_P94391 or sp_P94428_P94428

20. N4-Acetylaminobutanal:NAD+ oxidoreductase, EC 1.2.1.3, 1.1.1.70
   H2O + NAD + N4-Acetylaminobutanal <=> 2 H+ + NADH + 4-Acetamidobutanoate  (cytosol)
   Genes: sp_O06478_O06478 or sp_O34660_O34660 or sp_P39616_P39616 or sp_P39634_P39634 or sp_P42236_P42236 or sp_P42412_P42412 or sp_P46329_P46329 or sp_P71016_P71016 or sp_P94358_P94358 or sp_P94391_P94391 or sp_P94428_P94428

21. Chloroacetaldehyde:NAD+ oxidoreductase, EC 1.2.1.3, 1.1.1.70
   H2O + NAD + 2-Chloroethanal <=> 2 H+ + NADH + Chloroacetic acid  (cytosol)
   Genes: sp_O06478_O06478 or sp_O34660_O34660 or sp_P39616_P39616 or sp_P39634_P39634 or sp_P42236_P42236 or sp_P42412_P42412 or sp_P46329_P46329 or sp_P71016_P71016 or sp_P94358_P94358 or sp_P94391_P94391 or sp_P94428_P94428

22. Aldehyde:NAD+ oxidoreductase, EC 1.2.1.3, 1.1.1.70
   H2O + NAD + Perillaldehyde <=> 2 H+ + NADH + Perillic acid  (cytosol)
   Genes: sp_O06478_O06478 or sp_O34660_O34660 or sp_P39616_P39616 or sp_P39634_P39634 or sp_P42236_P42236 or sp_P42412_P42412 or sp_P46329_P46329 or sp_P71016_P71016 or sp_P94358_P94358 or sp_P94391_P94391 or sp_P94428_P94428

23. FACOAL140(ISO), EC 6.2.1.3
   ATP + CoA + fa1 => PPi + AMP + fa1coa  (cytosol)
   Genes: sp_O07610_O07610 or sp_O31826_O31826 or sp_P94547_P94547

24. FACOAL150(anteiso), EC 6.2.1.3
   ATP + CoA + fa4 => PPi + AMP + fa4coa  (cytosol)
   Genes: sp_O07610_O07610 or sp_O31826_O31826 or sp_P94547_P94547

25. FACOAL150(ISO), EC 6.2.1.3
   ATP + CoA + fa3 => PPi + AMP + fa3coa  (cytosol)
   Genes: sp_O07610_O07610 or sp_O31826_O31826 or sp_P94547_P94547

26. FACOAL160(ISO), EC 6.2.1.3
   ATP + CoA + fa6 => PPi + AMP + fa6coa  (cytosol)
   Genes: sp_O07610_O07610 or sp_O31826_O31826 or sp_P94547_P94547

27. FACOAL170(anteiso), EC 6.2.1.3
   ATP + CoA + fa12 => PPi + AMP + fa12coa  (cytosol)
   Genes: sp_O07610_O07610 or sp_O31826_O31826 or sp_P94547_P94547

28. FACOAL170(ISO), EC 6.2.1.3
   ATP + CoA + fa11 => PPi + AMP + fa11coa  (cytosol)
   Genes: sp_O07610_O07610 or sp_O31826_O31826 or sp_P94547_P94547

29. acyl-coenzyme A ligase, EC 6.2.1.3
   ATP + CoA + Myristic acid => PPi + H+ + AMP + Myristoyl-CoA  (cytosol)
   Genes: sp_O07610_O07610 or sp_O31826_O31826 or sp_P94547_P94547

30. fatty-acid-CoA ligase (decanoate transport via vectoral Co-A coupling), EC 6.2.1.3
   ATP [cytosol] + CoA [cytosol] + H+ [extracellular space] + Decanoate [extracellular space] => PPi [cytosol] + 2 H+ [cytosol] + AMP [cytosol] + Decanoyl-CoA [cytosol]
   Genes: sp_O07610_O07610 or sp_O31826_O31826 or sp_P94547_P94547

31. fatty-acid-CoA ligase (dodecanoate transport via vectoral Co-A coupling), EC 6.2.1.3
   ATP [cytosol] + CoA [cytosol] + H+ [extracellular space] + ddca [extracellular space] => PPi [cytosol] + 2 H+ [cytosol] + AMP [cytosol] + Lauroyl-CoA [cytosol]
   Genes: sp_O07610_O07610 or sp_O31826_O31826 or sp_P94547_P94547

32. fatty-acid-CoA ligase (tetradecanoate transport via vectoral Co-A coupling), EC 6.2.1.3
   ATP [cytosol] + CoA [cytosol] + H+ [extracellular space] + Myristic acid [extracellular space] => PPi [cytosol] + 2 H+ [cytosol] + AMP [cytosol] + Myristoyl-CoA [cytosol]
   Genes: sp_O07610_O07610 or sp_O31826_O31826 or sp_P94547_P94547

33. fatty-acid-CoA ligase (tetradecenoate transport via vectoral Co-A coupling), EC 6.2.1.3
   ATP [cytosol] + CoA [cytosol] + H+ [extracellular space] + tetradecenoate [extracellular space] => PPi [cytosol] + H+ [cytosol] + AMP [cytosol] + Tetradecenoyl-CoA [cytosol]
   Genes: sp_O07610_O07610 or sp_O31826_O31826 or sp_P94547_P94547

34. fatty-acid-CoA ligase (hexadecanoate transport via vectoral Co-A coupling), EC 6.2.1.3
   ATP [cytosol] + CoA [cytosol] + H+ [extracellular space] + Palmitate [extracellular space] => PPi [cytosol] + 2 H+ [cytosol] + AMP [cytosol] + Palmitoyl-CoA [cytosol]
   Genes: sp_O07610_O07610 or sp_O31826_O31826 or sp_P94547_P94547

35. fatty-acid-CoA ligase (hexadecenoate transport via vectoral Co-A coupling), EC 6.2.1.3
   ATP [cytosol] + CoA [cytosol] + H+ [extracellular space] + hexadecenoate [extracellular space] => PPi [cytosol] + H+ [cytosol] + AMP [cytosol] + Hexadecenoyl-CoA [cytosol]
   Genes: sp_O07610_O07610 or sp_O31826_O31826 or sp_P94547_P94547

36. fatty-acid-CoA ligase (octadecanoate transport via vectoral Co-A coupling), EC 6.2.1.3
   ATP [cytosol] + CoA [cytosol] + H+ [extracellular space] + ocdca [extracellular space] => PPi [cytosol] + 2 H+ [cytosol] + AMP [cytosol] + strcoa [cytosol]
   Genes: sp_O07610_O07610 or sp_O31826_O31826 or sp_P94547_P94547

37. fatty-acid-CoA ligase (octadecenoate transport via vectoral Co-A coupling), EC 6.2.1.3
   ATP [cytosol] + CoA [cytosol] + H+ [extracellular space] + octadecenoate [extracellular space] => PPi [cytosol] + H+ [cytosol] + AMP [cytosol] + Octadecenoyl-CoA [cytosol]
   Genes: sp_O07610_O07610 or sp_O31826_O31826 or sp_P94547_P94547

38. fatty-acid-CoA ligase (hexanoate transport via vectoral Co-A coupling), EC 6.2.1.3
   ATP [cytosol] + CoA [cytosol] + H+ [extracellular space] + Hexanoate [extracellular space] => PPi [cytosol] + 2 H+ [cytosol] + AMP [cytosol] + Hexanoyl-CoA [cytosol]
   Genes: sp_O07610_O07610 or sp_O31826_O31826 or sp_P94547_P94547

39. fatty-acid-CoA ligase (octanoate transport via vectoral Co-A coupling), EC 6.2.1.3
   ATP [cytosol] + CoA [cytosol] + H+ [extracellular space] + octanoate [extracellular space] => PPi [cytosol] + 2 H+ [cytosol] + AMP [cytosol] + Octanoyl-CoA [cytosol]
   Genes: sp_O07610_O07610 or sp_O31826_O31826 or sp_P94547_P94547

40. fatty-acid--CoA ligase (octadecynoate), EC 6.2.1.3
   ATP + CoA + octadecynoate => PPi + AMP + Octadecynoyl-CoA  (cytosol)
   Genes: sp_O07610_O07610 or sp_O31826_O31826 or sp_P94547_P94547

41. acyl-coenzyme A ligase, EC 6.2.1.3
   ATP + CoA + ocdca => PPi + H+ + AMP + strcoa  (cytosol)
   Genes: sp_O07610_O07610 or sp_O31826_O31826 or sp_P94547_P94547

42. acyl-coenzyme A ligase, EC 6.2.1.3
   ATP + CoA + ddca => PPi + H+ + AMP + Lauroyl-CoA  (cytosol)
   Genes: sp_O07610_O07610 or sp_O31826_O31826 or sp_P94547_P94547

43. fatty-acid--CoA ligase (decanoate), peroxisomal, EC 6.2.1.3
   ATP + CoA + Decanoate => PPi + H+ + AMP + Decanoyl-CoA  (cytosol)
   Genes: sp_O07610_O07610 or sp_O31826_O31826 or sp_P94547_P94547

44. 1-octanal dehydrogenase (NAD+), EC 1.2.1.3, 1.1.1.70
   H2O + NAD + octanal <=> 2 H+ + NADH + octanoate  (cytosol)
   Genes: sp_O06478_O06478 or sp_O34660_O34660 or sp_P39616_P39616 or sp_P39634_P39634 or sp_P42236_P42236 or sp_P42412_P42412 or sp_P46329_P46329 or sp_P71016_P71016 or sp_P94358_P94358 or sp_P94391_P94391 or sp_P94428_P94428

45. octanoyl-CoA ligase, EC 6.2.1.3
   ATP + CoA + octanoate => PPi + H+ + AMP + Octanoyl-CoA  (cytosol)
   Genes: sp_O07610_O07610 or sp_O31826_O31826 or sp_P94547_P94547

46. fatty aldehyde dehydrogenase, EC 1.2.1.3, 1.1.1.70
   H2O + NAD + 1-Octanal <=> 2 H+ + NADH + octanoate  (cytosol)
   Genes: sp_O06478_O06478 or sp_O34660_O34660 or sp_P39616_P39616 or sp_P39634_P39634 or sp_P42236_P42236 or sp_P42412_P42412 or sp_P46329_P46329 or sp_P71016_P71016 or sp_P94358_P94358 or sp_P94391_P94391 or sp_P94428_P94428

47. fatty-acid--CoA ligase (Iso-C16:1), EC 6.2.1.3
   ATP + CoA + Fatty acid (Iso-C16:1) <=> PPi + H+ + AMP + Iso-C16:1 CoA  (cytosol)
   Genes: sp_O07610_O07610 or sp_O31826_O31826 or sp_P94547_P94547

48. fatty-acid--CoA ligase (anteiso-C17:1), EC 6.2.1.3
   ATP + CoA + Fatty acid (Anteiso-C17:1) <=> PPi + H+ + AMP + Anteiso-C17:1 CoA  (cytosol)
   Genes: sp_O07610_O07610 or sp_O31826_O31826 or sp_P94547_P94547

49. fatty-acid--CoA ligase (Iso-C17:1), EC 6.2.1.3
   ATP + CoA + Fatty acid (Iso-C17:1) <=> PPi + H+ + AMP + Iso-C17:1 CoA  (cytosol)
   Genes: sp_O07610_O07610 or sp_O31826_O31826 or sp_P94547_P94547

50. fatty-acid--CoA ligase (Iso-C14:0), EC 6.2.1.3
   ATP + CoA + fa1 => PPi + AMP + Iso-C14:0 CoA  (cytosol)
   Genes: sp_O07610_O07610 or sp_O31826_O31826 or sp_P94547_P94547

51. fatty-acid--CoA ligase (anteiso-C15:0), EC 6.2.1.3
   ATP + CoA + fa4 => PPi + AMP + Anteiso-C15:0 CoA  (cytosol)
   Genes: sp_O07610_O07610 or sp_O31826_O31826 or sp_P94547_P94547

52. fatty-acid--CoA ligase (Iso-C15:0), EC 6.2.1.3
   ATP + CoA + fa3 => PPi + AMP + Iso-C15:0 CoA  (cytosol)
   Genes: sp_O07610_O07610 or sp_O31826_O31826 or sp_P94547_P94547

53. fatty-acid--CoA ligase (Iso-C16:0), EC 6.2.1.3
   ATP + CoA + fa6 => PPi + AMP + Iso-C16:0 CoA  (cytosol)
   Genes: sp_O07610_O07610 or sp_O31826_O31826 or sp_P94547_P94547

54. fatty-acid--CoA ligase (Iso-C17:0), EC 6.2.1.3
   ATP + CoA + fa11 => PPi + AMP + Iso-C17:0 CoA  (cytosol)
   Genes: sp_O07610_O07610 or sp_O31826_O31826 or sp_P94547_P94547

55. acyl coa transferase (c18:1(c9)), EC 6.2.1.3
   ATP + CoA + Oleate => PPi + H+ + AMP + cis-octadec-9-enoyl-coa  (cytosol)
   Genes: sp_O07610_O07610 or sp_O31826_O31826 or sp_P94547_P94547

56. 3-Butyn-1-al:NAD+ oxidoreductase, EC 1.2.1.3, 1.1.1.70
   H2O + NAD + 3-Butyn-1-al <=> 2 H+ + NADH + 3-Butynoate  (cytosol)
   Genes: sp_O06478_O06478 or sp_O34660_O34660 or sp_P39616_P39616 or sp_P39634_P39634 or sp_P42236_P42236 or sp_P42412_P42412 or sp_P46329_P46329 or sp_P71016_P71016 or sp_P94358_P94358 or sp_P94391_P94391 or sp_P94428_P94428

Genes: sp_O06478_O06478, sp_O34660_O34660, sp_P39616_P39616, sp_P39634_P39634, sp_P42236_P42236, sp_P42412_P42412, sp_P46329_P46329, sp_P71016_P71016, sp_P94358_P94358, sp_P94391_P94391, sp_P94428_P94428, sp_O07610_O07610, sp_O31826_O31826, sp_P94547_P94547

Subsystem: ceramide degradation by alpha-oxidation